iRHx_blood_KO_ppc.smbl (St659/SodalisFBAEvolution): Citric Acid Cycle
Organism: an organism or community that the file does not name
14 reactions.
The model file names no subsystems; reactions are grouped by the subsystem or pathway that their identifiers have in BiGG, VMH, KEGG or MetaCyc, so a group may be only a fragment of its pathway.

1. Aconitase (half-reaction B, Isocitrate hydro-lyase) (ACONTb), EC 4.2.1.3
   Cis-Aconitate + H2O ⇌ Isocitrate  (cytosol)

2. Aconitate hydratase (ACONT), EC 4.2.1.3
   Citrate ⇌ Isocitrate  (cytosol)

3. Isocitrate dehydrogenase (NADP) (ICDHyr), EC 1.1.1.42
   Isocitrate + NADP+ ⇌ 2-Oxoglutarate + CO2 + NADPH  (cytosol)

4. 2-Oxogluterate dehydrogenase (AKGDH), EC 1.2.1.52, 1.2.4.2, 1.8.1.4
   2-Oxoglutarate + CoA + NAD+ → CO2 + NADH + Succinyl-CoA  (cytosol)

5. Succinyl-CoA synthetase (ADP-forming) (SUCOAS), EC 6.2.1.5
   ATP C10H12N5O13P3 + CoA + Succinate ⇌ ADP C10H12N5O10P2 + Phosphate + Succinyl-CoA  (cytosol)

6. Citrate synthase (CS), EC 2.3.3.1, 2.3.3.16, 2.3.3.3
   Acetyl-CoA + H2O + Oxaloacetate → Citrate + CoA + H+  (cytosol)

7. Fumarate reductase (FRD2)
   Fumarate + Menaquinol 8 → Menaquinone 8 + Succinate  (cytosol)

8. Malate dehydrogenase (menaquinone 8 as acceptor) (MDH3)
   L-Malate + Menaquinone 8 → Menaquinol 8 + Oxaloacetate  (cytosol)

9. Malate dehydrogenase (MDH), EC 1.1.1.299, 1.1.1.37
   L-Malate + NAD+ ⇌ H+ + NADH + Oxaloacetate  (cytosol)

10. Succinate dehydrogenase (SUCD1), EC 1.3.5.1
   Ubiquinone-8 + Succinate → Fumarate + Ubiquinol-8  (cytosol)

11. Fumarate reductase (FRD3), EC 1.3.99.1
   2-Demethylmenaquinol 8 + Fumarate → 2-Demethylmenaquinone 8 + Succinate  (cytosol)

12. Succinate dehydrogenase (SUCD1i)
   FAD + Succinate → FADH2 + Fumarate  (cytosol)

13. Fumarase (FUM), EC 4.2.1.2
   Fumarate + H2O ⇌ L-Malate  (cytosol)

14. Malate dehydrogenase (ubiquinone 8 as acceptor) (MDH2)
   L-Malate + Ubiquinone-8 → Oxaloacetate + Ubiquinol-8  (cytosol)